Lipopolysaccharide biosynthesis in Escherichia coli 94 0618
Subsystem of AGORA2 Escherichia coli 94 0618, a genome-scale metabolic model of Escherichia coli 94 0618, version 2.01. It holds 30 reactions and 34 genes.

- D-Arabinose 5-phosphate + H2O + Phosphoenolpyruvate ⇌ 3-Deoxy-D-manno-octulosonate 8-phosphate + phosphate in the cytosol. 3-deoxy-D-manno-octulosonic-acid 8-phosphate synthease, reversible (EC 2.5.1.55), encoded by BD84_RS16660. MetaNetX MNXR3176.
- H2O + 3-Deoxy-D-manno-octulosonate 8-phosphate → 3-Deoxy-D-manno-2-octulosonate + phosphate in the cytosol. 3-deoxy-manno-octulosonate-8-phosphatase (EC 3.1.3.45), encoded by BD84_RS06135. MetaNetX MNXR3175.
- CTP + 3-Deoxy-D-manno-2-octulosonate → CMP-3-deoxy-D-manno-octulosonate + Diphosphate in the cytosol. 3-deoxy-manno-octulosonate cytidylyltransferase (EC 2.7.7.38), encoded by (BD84_RS19430 or WP_000011613.1) or (WP_000922446.1 or BD84_RS15575 or WP_000890958.1 or BD84_RS23440). MetaNetX MNXR69298.
- CMP-3-deoxy-D-manno-octulosonate + KDO-lipid IV(A) ⇌ CMP + H+ + KDO(2)-lipid IV(A) in the cytosol. 3-deoxy-D-manno-octulosonic acid transferase (EC 2.4.99.13), no gene assigned. MetaNetX MNXR3620.
- Dodecanoyl-ACP (n-C12:0ACP) + KDO(2)-lipid IV(A) → acyl carrier protein + KDO(2)-lipid IV(A) with laurate in the cytosol. Endotoxin Synthesis (lauroyl transferase) (EC 2.3.1.-), encoded by BD84_RS24390 or BD84_RS13190 or BD84_RS17720 or BD84_RS10225. MetaNetX MNXR37169.
- KDO(2)-lipid IV(A) with laurate + Myristoyl-ACP (n-C14:0ACP) → acyl carrier protein + KDO(2)-lipid (A) in the cytosol. Endotoxin Synthesis (myristoyl transferase) (EC 2.3.1.-), encoded by WP_000448391.1. MetaNetX MNXR26675.
- ADP-L-glycero-D-manno-heptose + KDO(2)-lipid (A) → ADP + H+ + heptosyl-kdo2-lipidA in the cytosol. heptosyltransferase I (LPS core synthesis) (EC 2.4.1.-), encoded by BD84_RS04035. MetaNetX MNXR2941.
- ADP-L-glycero-D-manno-heptose + heptosyl-kdo2-lipidA → ADP + H+ + heptosyl-heptosyl-kdo2-lipidA in the cytosol. heptosyltransferase II (LPS core synthesis) (EC 2.4.1.-), encoded by BD84_RS04040. MetaNetX MNXR2942.
- ATP + heptosyl-heptosyl-kdo2-lipidA → ADP + H+ + phospho-heptosyl-heptosyl-kdo2-lipidA in the cytosol. LPS heptose kinase I (LPS core synthesis) (EC 2.7.1.166), encoded by BD84_RS04010. MetaNetX MNXR69227.
- ADP-L-glycero-D-manno-heptose + phospho-heptosyl-heptosyl-kdo2-lipidA → ADP + H+ + heptosyl-phospho-heptosyl-heptosyl-kdo2-lipidA in the cytosol. heptosyltransferase III (LPS core synthesis) (EC 2.4.1.-), encoded by BD84_RS04000. MetaNetX MNXR83108.
- ATP + heptosyl-phospho-heptosyl-heptosyl-kdo2-lipidA → ADP + H+ + phospho-heptosyl-phospho-heptosyl-heptosyl-kdo2-lipidA in the cytosol. LPS heptose kinase II (LPS core synthesis) (EC 2.7.1.167), encoded by BD84_RS0127400. MetaNetX MNXR69228.
- CMP-3-deoxy-D-manno-octulosonate + phospho-heptosyl-phospho-heptosyl-heptosyl-kdo2-lipidA → CMP + H+ + kdo-phospho-heptosyl-phospho-heptosyl-heptosyl-kdo2-lipidA in the cytosol. 3-deoxy-D-manno-octulosonic acid transferase III (LPS core biosynthesis) (EC 2.4.99.12), no gene assigned. MetaNetX MNXR69478.
- dTDP-L-rhamnose + kdo-phospho-heptosyl-phospho-heptosyl-heptosyl-kdo2-lipidA → dTDP + H+ + inner core oligosaccharide lipid A (E coli) in the cytosol. rhamnosyltransferase I (LPS core biosynthesis) (EC 2.4.1.-), no gene assigned. MetaNetX MNXR94267.
- inner core oligosaccharide lipid A (E coli) + UDPglucose → glucosyl-inner core oligosaccharide lipid A + H+ + UDP in the cytosol. glucosyltransferase I (LPS core synthesis) (EC 2.4.1.-), encoded by BD84_RS04005. MetaNetX MNXR94192.
- glucosyl-inner core oligosaccharide lipid A + UDPglucose → galactosyl-glucosyl-inner core oligosaccharide lipid A + H+ + UDP in the cytosol. galactosyltransferase I (LPS core synthesis) (EC 2.4.1.-), no gene assigned. MetaNetX MNXR69104.
- galactosyl-glucosyl-inner core oligosaccharide lipid A + UDPglucose → glucosyl-galactosyl-glucosyl-inner core oligosaccharide lipid A + H+ + UDP in the cytosol. glucosyltransferase II (LPS core synthesis) (EC 2.4.1.-), encoded by BD84_RS04015. MetaNetX MNXR69158.
- glucosyl-galactosyl-glucosyl-inner core oligosaccharide lipid A + UDPglucose → glucosyl-glucosyl-galactosyl-glucosyl-inner core oligosaccharide lipid A + H+ + UDP in the cytosol. glucosyltransferase III (LPS core synthesis) (EC 2.4.1.-), no gene assigned. MetaNetX MNXR69159.
- ADP-L-glycero-D-manno-heptose + glucosyl-glucosyl-galactosyl-glucosyl-inner core oligosaccharide lipid A → ADP + core oligosaccharide lipid A + H+ in the cytosol. heptosyltransferase IV (LPS core synthesis) (EC 2.4.1.56), encoded by BD84_RS04025. MetaNetX MNXR83109.
- CMP-3-deoxy-D-manno-octulosonate + 2,3,23-Tetrakis(beta-hydroxymyristoyl)-D-glucosaminyl-1,6-beta-D-glucosamine 1,4-bisphosphate → CMP + H+ + KDO-lipid IV(A) in the cytosol. 3-deoxy-D-manno-octulosonic acid transferase (EC 2.4.99.12), no gene assigned. MetaNetX MNXR3619.
- Sedoheptulose 7-phosphate ⇌ D-Glycero-D-manno-heptose 7-phosphate in the cytosol. sedoheptulose 7-phosphate isomerase (reversible) (EC 5.3.1.-), no gene assigned. MetaNetX MNXR19002.
- ATP + D-Glycero-D-manno-heptose 7-phosphate → ADP + D-Glycero-D-manno-heptose 1,7-bisphosphate + H+ in the cytosol. D-glycero-D-manno-heptose 7-phosphate kinase (EC 2.7.1.167, 2.7.7.70), no gene assigned. MetaNetX MNXR58824.
- D-Glycero-D-manno-heptose 1,7-bisphosphate + H2O → D-Glycero-D-manno-heptose 1-phosphate + phosphate in the cytosol. D-glycero-D-manno-heptose 1,7-bisphosphate phosphatase (EC 3.1.3.82, 3.1.3.83), encoded by BD84_RS23315 or WP_001302045.1. MetaNetX MNXR2786.
- ATP + D-Glycero-D-manno-heptose 1-phosphate + H+ → ADP-D-glycero-D-manno-heptose + Diphosphate in the cytosol. D-glycero-D-manno-hepose 1-phosphate adenyltransferase (EC 2.7.1.167, 2.7.7.70), no gene assigned. MetaNetX MNXR74523.
- ADP-D-glycero-D-manno-heptose → ADP-L-glycero-D-manno-heptose in the cytosol. ADP-D-glycero-D-manno-heptose epimerase (EC 5.1.3.20), encoded by BD84_RS04045 or (WP_000017537.1 or WP_001301833.1). MetaNetX MNXR74422.
- dTDP-4-dehydro-6-deoxy-L-mannose(2-) + H+ + NADPH ⇌ dTDP-L-rhamnose + NADP+ in the cytosol. dTDP-4-dehydrorhamnose reductase, reversible (EC 1.1.1.133), no gene assigned. MetaNetX MNXR69950.
- H2O + UDP-3-O-(3-hydroxytetradecanoyl)-N-acetylglucosamine → Acetate + UDP-3-O-(3-hydroxytetradecanoyl)-D-glucosamine in the cytosol. UDP-3-O-acetylglucosamine deacetylase (EC 3.5.1.108), encoded by BD84_RS0124795 or WP_000595482.1. MetaNetX MNXR56025.
- (R)-3-Hydroxytetradecanoyl-[acyl-carrier protein] + UDP-3-O-(3-hydroxytetradecanoyl)-D-glucosamine → acyl carrier protein + H+ + UDP-2,3-bis(3-hydroxytetradecanoyl)glucosamine in the cytosol. UDP-3-O-(3-hydroxymyristoyl)glucosamine acyltransferase (EC 2.3.1.191), encoded by BD84_RS23420. MetaNetX MNXR38093.
- 2,3-Bis(3-hydroxytetradecanoyl)-beta-D-glucosaminyl 1-phosphate + UDP-2,3-bis(3-hydroxytetradecanoyl)glucosamine → H+ + Lipid A Disaccharide + UDP in the cytosol. Lipid A disaccaride synthase (EC 2.4.1.182), encoded by WP_000139661.1 or BD84_RS23405. MetaNetX MNXR55674.
- ATP + Lipid A Disaccharide → ADP + H+ + 2,3,23-Tetrakis(beta-hydroxymyristoyl)-D-glucosaminyl-1,6-beta-D-glucosamine 1,4-bisphosphate in the cytosol. Tetraacyldisaccharide 4kinase (EC 2.7.1.130), encoded by BD84_RS19445 or WP_000570541.1. MetaNetX MNXR5010.
- H2O + UDP-2,3-bis(3-hydroxytetradecanoyl)glucosamine → 2 H+ + 2,3-Bis(3-hydroxytetradecanoyl)-beta-D-glucosaminyl 1-phosphate + UMP in the cytosol. UDP-sugar hydrolase (EC 3.6.1.45), encoded by BD84_RS21490. MetaNetX MNXR5314.